One subsystem of AGORA2 Lactobacillus casei A2 362, a genome-scale metabolic model of Lactobacillus casei A2 362, version 2.01: 175 reactions and 129 genes.
Reactions are grouped by the subsystem they have in other AGORA2 strains.

reaction | equation | compartment | EC | gene rule | PMID
Demand for ATP, Cytosolic | ATP + H2O → ADP + H+ + phosphate | cytoplasm | - | - | -
DNA replication | → DNA replication | cytoplasm | - | (WP_027111612.1 or WP_027111455.1 or LCA2362_RS0101275 or WP_003579239.1) and (WP_003565341.1 or LCA2362_RS0101930) and LCA2362_RS0105495 and LCA2362_RS0104170 and LCA2362_RS0105395 and LCA2362_RS0101965 and (LCA2362_RS0109790 or WP_003568453.1) and LCA2362_RS0101875 and LCA2362_RS0111815 and LCA2362_RS0101735 and (WP_003568458.1 or LCA2362_RS0109775 or LCA2362_RS0109765 or WP_003582008.1 or LCA2362_RS0104605 or WP_003581643.1 or LCA2362_RS0103600 or LCA2362_RS0115895) and LCA2362_RS0109815 and (LCA2362_RS0101775 or WP_003565415.1) and (LCA2362_RS0113495 or LCA2362_RS0109255) and LCA2362_RS0103500 and LCA2362_RS0101740 and unknown gene and (WP_003581640.1 or LCA2362_RS0109785) and LCA2362_RS0109810 and LCA2362_RS0104165 and LCA2362_RS0111850 and unknown gene and LCA2362_RS0101925 | -
Protein biosynthesis | → Protein biosynthesis | cytoplasm | - | LCA2362_RS0110375 and LCA2362_RS0108595 and LCA2362_RS0105350 and LCA2362_RS0106665 and LCA2362_RS0108755 and (LCA2362_RS0111245 or WP_016380390.1) and LCA2362_RS0106735 and LCA2362_RS0109820 and LCA2362_RS0109585 and LCA2362_RS0110165 and LCA2362_RS0106845 and LCA2362_RS0101270 and LCA2362_RS0106795 and LCA2362_RS0101185 and LCA2362_RS0106810 and LCA2362_RS0104185 and LCA2362_RS0106790 and LCA2362_RS0111545 and LCA2362_RS0106760 and LCA2362_RS0106885 and LCA2362_RS0105595 and LCA2362_RS0101990 and LCA2362_RS0110430 and LCA2362_RS0105455 and LCA2362_RS0111515 and LCA2362_RS0106880 and LCA2362_RS0103110 and LCA2362_RS0109770 and LCA2362_RS0101265 and LCA2362_RS0106855 and LCA2362_RS0101365 and LCA2362_RS0106765 and LCA2362_RS0107935 and LCA2362_RS0104190 and LCA2362_RS0106770 and LCA2362_RS0100875 and LCA2362_RS0103505 and LCA2362_RS0105370 and LCA2362_RS0106820 and LCA2362_RS0106830 and unknown gene and LCA2362_RS0106840 and LCA2362_RS0114170 and unknown gene and LCA2362_RS0106800 and LCA2362_RS0106775 and LCA2362_RS0105585 and LCA2362_RS0106780 and (WP_003564700.1 or LCA2362_RS0105490) and LCA2362_RS0109760 and LCA2362_RS0110745 and (LCA2362_RS0106435 or LCA2362_RS0110965) and LCA2362_RS0105720 and LCA2362_RS0103510 and LCA2362_RS0103300 and LCA2362_RS0101215 and LCA2362_RS0106740 and LCA2362_RS0106835 and LCA2362_RS0106805 and LCA2362_RS0106670 and LCA2362_RS0108775 and LCA2362_RS0106825 and LCA2362_RS0106785 and LCA2362_RS0114740 and LCA2362_RS0104180 and LCA2362_RS0108355 and LCA2362_RS0105725 and LCA2362_RS0106725 and LCA2362_RS0103150 and LCA2362_RS0101190 and LCA2362_RS0106850 and LCA2362_RS0106815 and LCA2362_RS0108095 and LCA2362_RS0111750 and LCA2362_RS0111520 and LCA2362_RS0114745 and LCA2362_RS0109375 | -
RNA transcription | → RNA transcription | cytoplasm | - | (LCA2362_RS0101280 or WP_003570369.1) and LCA2362_RS0106730 and (WP_003575305.1 or LCA2362_RS0105400) and (LCA2362_RS0110350 or LCA2362_RS0106905) and LCA2362_RS0101860 and LCA2362_RS0102465 and LCA2362_RS0106900 and LCA2362_RS0102470 and (LCA2362_RS0109825 or WP_012492235.1) and LCA2362_RS0105355 and unknown genes and LCA2362_RS0108305 | -
Boundary reactions, cytoplasm, leaves the system: glycolaldehyde; Hydroquinone; Biotin; 5-Deoxyadenosine; KDO(2)-lipid IV(A) with laurate; teichuronic acid (GlcA + GalNac, 45 repeating unit).
Boundary reactions, cytoplasm, both ways: 4,5-dihydroxy-2,3-pentanedione; Produced biomass; Peptidoglycan polymer (n-1 subunits).
Boundary reactions, extracellular, both ways: meso-2,6-Diaminoheptanedioate; 2-Dehydro-3-deoxy-D-gluconate; 4-Aminobutanoate; 4-Aminobenzoate; 5-Methyltetrahydrofolate; chenodeoxycholate; L-cysteate(1-); Acetate; Acetaldehyde; N-acetyl-D-glucosamine; D-alanine; L-alanine; L-alanyl-L-aspartate; L-alanyl-L-glutamine; L-alanyl-L-glutamate; L-alanylglycine; L-alanyl-L-histidine; L-alanyl-L-leucine; L-alanyl-L-threonine; L-arabinose; Arbutin; L-arginine; Arsenobetaine; L-asparagine; arsenite; arsenate; L-aspartate; Biotin; butanesulfonate; calcium(2+); Cadmium; cellobiose; L-cysteinylglycine; Choline; Cholate; Choline sulfate; Citrate; Chloride; Carbon dioxide; Co2+; L-Carnitine; crotonobetaine; Cu2+; L-cysteine; deoxycholic acid; Dextrin; Gemcitabine; 2,2-Difluorodeoxyuridine; glycochenodeoxycholate; 2-deoxy-D-ribose; ethanesulfonate; Ethanol; Fe2+; Fe3+; Folate; Formate; D-Fructose; Fumarate; galactitol; D-Glucosamine; gamma-butyrobetaine; glycocholate; D-glucose; D-gluconate; L-glutamine; L-glutamate; Glycine; Glycyl-L-asparagine; Glycyl-L-aspartate; glycine betaine; Glycerol; Glycerol 3-phosphate; Gly-Cys; Glycyl-L-glutamine; Glycyl-L-glutamate; Glycylleucine; Glycyl-L-methionine; Glycylphenylalanine; Glycylproline; Glycyl-L-tyrosine; proton; Water; Hydrogen sulfide; hexanesulfonate; Hg2+; L-histidine; Hypoxanthine; L-isoleucine; myo-inositol; Isethionic acid; potassium; Kestose (2 fru, 1 glc inulin-type fructo-oligosaccharide); Kestopentaose (4 fru, 1 glc inulin-type fructo-oligosaccharide); Kestotetraose (3 fru, 1 glc inulin-type fructo-oligosaccharide); D-lactate; L-lactate; Lactose; L-leucine; L-lysine; Maltose; Maltohexaose; maltotriose; D-Mannose; mannotriose (beta-1,4); Melibiose; D-Methionine; L-methionine; L-methionyl-L-alanine; L-methionine-R-sulfoxide; L-Methionine Sulfoxide; magnesium; Mn2+; D-Mannitol; 3-(n-Morpholino)Propanesulfonic Acid; Menaquinone 7; methanesulfonate; Sodium; Nicotinate; Nicotinamide; Ammonium; Nitrate; O2; octadecanoate (n-C18:0); Orotate; Lead; L-phenylalanine; Protoheme; hydrogenphosphate; (R)-Pantothenate; L-proline; Putrescine; Pyridoxamine; Pyridoxal; Pyridoxine; D-ribose; Riboflavin; Salicin; D-glucitol; D-serine; L-serine; sulfate; Spermidine; Stachyose; Succinate; Sucrose; sulfoacetate; D-tagatose; Taurine; taurocholate; taurochenodeoxycholate.
Boundary reactions, extracellular, both ways: Taurodeoxycholic acid; 5,6,7,8-Tetrahydrofolate; Thiamin; L-threonine; Trehalose; L-tryptophan; uracil; Urea; L-valine; Xanthine; aldehydo-D-xylose; Zinc.

Subsystem: Exchange/demand reaction